ubiquinol-8 biosynthesis (eukaryotic) in Megasphaera sp. BL7
Subsystem of 1285585.0 (lanl/friendlyNets), a genome-scale metabolic model of Megasphaera sp. BL7. It holds 3 reactions.
The model file names no subsystems; reactions are grouped by the subsystem or pathway that their identifiers have in BiGG, VMH, KEGG or MetaCyc, so a group may be only a fragment of its pathway.

1. RXN-9277 (rxn25474_c0), EC 1.14.13.-
   NADPH + O2 + H+ + 3-Octaprenyl-4-hydroxybenzoate -> 3,4-dihydroxy-5-all-trans-octaprenylbenzoate + H2O + NADP  (cytosol)

2. 3-octaprenyl-4,5-dihydroxybenzoate methyltransferase (rxn22114_c0), EC 2.1.1.114
   S-Adenosyl-L-methionine + 3,4-dihydroxy-5-all-trans-octaprenylbenzoate -> S-Adenosyl-homocysteine + H+ + 3-(3,7,11,15,19,23-octamethyltetracosa-2,6,10,14,18,22-hexaenyl) -4-hydroxy-5-methoxy-benzoic acid  (cytosol)

3. RXN-9283 (rxn25479_c0), EC 4.1.1.-
   3-(3,7,11,15,19,23-octamethyltetracosa-2,6,10,14,18,22-hexaenyl) -4-hydroxy-5-methoxy-benzoic acid + H+ -> CO2 + 2-Octaprenyl-6-methoxyphenol  (cytosol)